Cardiolipin Biosynthesis CL(22:5(4Z,7Z,10Z,13Z,16Z)/18:2(9Z,12Z)/22:5(4Z,7Z,10Z,13Z,16Z)/18:1(9Z)) (SMP0325410)

Organism: Mus musculus
Category: Metabolite Pathway / Metabolic

Summary
Cardiolipin (CL) is an important component of the inner mitochondrial membrane where it constitutes about 20% of the total lipid composition. It is essential for the optimal function of numerous enzymes that are involved in mitochondrial energy metabolism (Wikipedia). Cardiolipin biosynthesis occurs mainly in the mitochondria, but there also exists an alternative synthesis route for CDP-diacylglycerol that takes place in the endoplasmic reticulum. This second route may supplement this pathway. All membrane-localized enzymes are coloured dark green in the image. First, dihydroxyacetone phosphate (or glycerone phosphate) from glycolysis is used by the cytosolic enzyme glycerol-3-phosphate dehydrogenase [NAD(+)] to synthesize sn-glycerol 3-phosphate. Second, the mitochondrial outer membrane enzyme glycerol-3-phosphate acyltransferase esterifies an acyl-group to the sn-1 position of sn-glycerol 3-phosphate to form 1-acyl-sn-glycerol 3-phosphate (lysophosphatidic acid or LPA). Third, the enzyme 1-acyl-sn-glycerol-3-phosphate acyltransferase converts LPA into phosphatidic acid (PA or 1,2-diacyl-sn-glycerol 3-phosphate) by esterifying an acyl-group to the sn-2 position of the glycerol backbone. PA is then transferred to the inner mitochondrial membrane to continue cardiolipin synthesis. Fourth, magnesium-dependent phosphatidate cytidylyltransferase catalyzes the conversion of PA into CDP-diacylglycerol. Fifth, CDP-diacylglycerol--glycerol-3-phosphate 3-phosphatidyltransferase synthesizes phosphatidylglycerophosphate (PGP). Sixth, phosphatidylglycerophosphatase and protein-tyrosine phosphatase dephosphorylates PGP to form phosphatidylglycerol (PG). Last, cardiolipin synthase catalyzes the synthesis of cardiolipin by transferring a phosphatidyl group from a second CDP-diacylglycerol to PG. It requires a divalent metal cation cofactor.

Proteins
Glycerol-3-phosphate dehydrogenase [NAD(+)], cytoplasmic (Gpd1, P13707); Glycerol-3-phosphate dehydrogenase [NAD(+)], cytoplasmic (Gpd1, Q5DTS5); 1-Acyl-sn-glycerol-3-phosphate acyltransferase epsilon (Agpat5, Q9D1E8); 1-acyl-sn-glycerol-3-phosphate acyltransferase epsilon (Agpat5, Q8CGN6); Phosphatidate cytidylyltransferase 2 (Cds2, Q99L43); Phosphatidate cytidylyltransferase 2 (Cds2, Q6NSU1); CDP-diacylglycerol--glycerol-3-phosphate 3-phosphatidyltransferase, mitochondrial (Pgs1, Q8BHF7); CDP-diacylglycerol--glycerol-3-phosphate 3-phosphatidyltransferase, mitochondrial (Pgs1, Q8R4R7); Phosphatidylglycerophosphatase and protein-tyrosine phosphatase 1 (Ptpmt1, Q66GT5); Phosphatidylglycerophosphatase and protein-tyrosine phosphatase 1 (Ptpmt1, Q9D622); Glycerol-3-phosphate acyltransferase; Cardiolipin synthase

Genes in the diagram
Gpam, Crls1

Metabolites
CDP-DG(22:5(4Z,7Z,10Z,13Z,16Z)/18:1(9Z)); CDP-DG(22:5(4Z,7Z,10Z,13Z,16Z)/18:2(9Z,12Z)); Coenzyme A; Cytidine monophosphate; Cytidine triphosphate; Dihydroxyacetone phosphate; Glycerol 3-phosphate; Hydrogen Ion; Linoleoyl-CoA; LysoPA(22:5(4Z,7Z,10Z,13Z,16Z)/0:0); NAD; NADH; Osbondoyl-CoA; PA(22:5(4Z,7Z,10Z,13Z,16Z)/18:2(9Z,12Z)); PG(16:0/16:0); PGP(22:5(4Z,7Z,10Z,13Z,16Z)/18:2(9Z,12Z)); Phosphate; Pyrophosphate; Water

Reactions among these elements
1. Dihydroxyacetone phosphate + NADH => Glycerol 3-phosphate + NAD; catalysed by Glycerol-3-phosphate dehydrogenase [NAD(+)], cytoplasmic (Gpd1)
2. Osbondoyl-CoA + Glycerol 3-phosphate => Coenzyme A + LysoPA(22:5(4Z,7Z,10Z,13Z,16Z)/0:0); catalysed by Glycerol-3-phosphate acyltransferase (Gpam)
3. LysoPA(22:5(4Z,7Z,10Z,13Z,16Z)/0:0) + Linoleoyl-CoA => PA(22:5(4Z,7Z,10Z,13Z,16Z)/18:2(9Z,12Z)) + Coenzyme A; catalysed by 1-Acyl-sn-glycerol-3-phosphate acyltransferase epsilon (Agpat5)
4. Cytidine triphosphate + PA(22:5(4Z,7Z,10Z,13Z,16Z)/18:2(9Z,12Z)) => Pyrophosphate + CDP-DG(22:5(4Z,7Z,10Z,13Z,16Z)/18:2(9Z,12Z)); catalysed by Phosphatidate cytidylyltransferase 2 (Cds2)
5. CDP-DG(22:5(4Z,7Z,10Z,13Z,16Z)/18:2(9Z,12Z)) + Glycerol 3-phosphate => PGP(22:5(4Z,7Z,10Z,13Z,16Z)/18:2(9Z,12Z)) + Cytidine monophosphate; catalysed by CDP-diacylglycerol--glycerol-3-phosphate 3-phosphatidyltransferase, mitochondrial (Pgs1)

References
PMID 3027100, PMID 3755721, PMID 3015943, PMID 1721057, PMID 16682971, PMID 16141072